Vitamin B2 metabolism in Escherichia coli P0298942 6
Subsystem of AGORA2 Escherichia coli P0298942 6, a genome-scale metabolic model of Escherichia coli P0298942 6, version 2.01. It holds 14 reactions and 13 genes.

1. 3,4-Dihydroxy-2-butanone-4-phosphate synthase, EC 4.1.99.12
   D-ribulose 5-phosphate(2-) → 3,4-dihydroxy-2-butanone 4-phosphate + Formate + H+  (cytosol)
   Genes: 1116143.3.3670_6.peg
   MetaNetX MNXR26412

2. riboflavin synthase, EC 2.5.1.9
   4-(1-D-Ribitylamino)-5-aminouracil + 3,4-dihydroxy-2-butanone 4-phosphate → 6,7-Dimethyl-8-(1-D-ribityl)lumazine + 2 H2O + phosphate  (cytosol)
   Genes: 1116143.3.762_8.peg
   MetaNetX MNXR82301

3. riboflavin synthase, EC 2.5.1.9
   2 6,7-Dimethyl-8-(1-D-ribityl)lumazine → 4-(1-D-Ribitylamino)-5-aminouracil + Riboflavin  (cytosol)
   Genes: 1116143.3.2115_10.peg
   MetaNetX MNXR84099

4. Riboflavin Kinase, EC 2.7.1.26
   ATP + Riboflavin → ADP + FMN + H+  (cytosol)
   Genes: 1116143.3.353_17_19.peg
   KEGG R00549; MetaNetX MNXR103429

5. FMN Adenylyltransferase, EC 2.7.7.2
   ATP + FMN + H+ → FAD + Diphosphate  (cytosol)
   Genes: 1116143.3.353_17_19.peg
   Rhea 17240; KEGG R00161; MetaNetX MNXR95501

6. FMN reductase, EC 1.5.1.29
   FMN + H+ + NADH → Reduced FMN + NAD+  (cytosol)
   Genes: ECP02989426_RS06870
   MetaNetX MNXR69003

7. diaminohydroxyphosphoribosylaminopryrimidine deaminase (25drapp), EC 3.5.4.26
   2,5-Diamino-6-(ribosylamino)-4-(3H)-pyrimidinone 5-phosphate + H2O + H+ → 5-Amino-6-(5-phosphoribosylamino)uracil + Ammonium  (cytosol)
   Genes: 1116143.3.761_2_5.peg

8. 5-amino-6-(5-phosphoribosylamino)uracil reductase, EC 1.1.1.193
   5-Amino-6-(5-phosphoribosylamino)uracil + H+ + NADPH → 5-Amino-6-(5-phosphoribitylamino)uracil + NADP+  (cytosol)
   Genes: 1116143.3.761_2_5.peg
   MetaNetX MNXR745

9. pyrimidine phosphatase, EC 3.1.3.-
   5-Amino-6-(5-phosphoribitylamino)uracil + H2O → 4-(1-D-Ribitylamino)-5-aminouracil + phosphate  (cytosol)
   MetaNetX MNXR4352

10. Ferroxidase, EC 1.16.3.1
   4 Fe2+ + 4 H+ + O2 → 4 Fe3+ + 2 H2O  (cytosol)
   Genes: ECP02989426_RS06200
   MetaNetX MNXR2250

11. GTP cyclohydrolase II, EC 3.5.4.25
   GTP + 3 H2O → 2,5-Diamino-6-hydroxy-4-(5-phosphoribosylamino)-pyrimidine + Formate + 2 H+ + Diphosphate  (cytosol)
   Genes: 1116143.3.1766.peg
   MetaNetX MNXR2835

12. diaminohydroxyphosphoribosylaminopyrimidine deaminase, EC 3.5.4.26
   2,5-Diamino-6-hydroxy-4-(5-phosphoribosylamino)-pyrimidine + H2O + H+ → 5-Amino-6-(5-phosphoribosylamino)uracil + Ammonium  (cytosol)
   Genes: ECP02989426_RS03785 and ECP02989426_RS03785
   MetaNetX MNXR82287

13. GTP diphosphokinase, EC 2.7.6.5
   ATP + GTP → AMP + Guanosine 3-diphosphate 5-triphosphate + H+  (cytosol)
   Genes: ECP02989426_RS16550 or ECP02989426_RS21595
   MetaNetX MNXR69192

14. 5-Nucleotidase (dTMP), EC 3.1.3.35, 3.1.3.5, 3.1.3.89
   H2O + NMN → phosphate + N-Ribosylnicotinamide  (cytosol)
   Genes: ECP02989426_RS04135 or ECP02989426_RS23775
   MetaNetX MNXR15016

Genes: 1116143.3.761_2_5.peg, 1116143.3.3670_6.peg, ECP02989426_RS03785, ECP02989426_RS06200, 1116143.3.353_17_19.peg, ECP02989426_RS06870, 1116143.3.1766.peg, ECP02989426_RS16550, ECP02989426_RS21595, ECP02989426_RS04135, ECP02989426_RS23775, 1116143.3.762_8.peg, 1116143.3.2115_10.peg